One subsystem of AGORA2 Enterococcus faecalis X98, a genome-scale metabolic model of Enterococcus faecalis X98, version 2.01: 3 reactions and 4 genes.

- L-ascorbate-6-phosphate + H2O -> 3-keto-L-gulonate-6-phosphate + H+ in the cytosol. L-ascorbate 6-phosphate lactonase (EC 3.1.1.-), encoded by EFOG_RS17680.
- D-Galactarate -> 5-Dehydro-4-deoxy-D-glucarate + H2O in the cytosol. galactarate dehydratase (EC 4.2.1.42), encoded by EFOG_RS13305 or WP_002359895.1.
- L-gulono-1,4-lactone + H2O <-> L-gulonate + H+ in the cytosol. L-Gulono-1,4-lactone lactonohydrolase, encoded by WP_002356252.1.

Subsystem: Ascorbate and aldarate metabolism